Streptomycin biosynthesis in Gardnerella vaginalis
Subsystem of 2702.472 (emmamglass/bacterialvaginosis_interactions), a genome-scale metabolic model of Gardnerella vaginalis. It holds 3 reactions and 3 genes.
The model file names no subsystems; reactions are grouped by the subsystem or pathway that their identifiers have in BiGG, VMH, KEGG or MetaCyc, so a group may be only a fragment of its pathway.
Identifiers like gva:HMPREF0424_1177 are KEGG genes, often of other species, which seem to stand in for this genome's matching genes.

reaction | equation | compartment | EC | gene rule | PMID
Dtdp-Glucose 4,6-Dehydratase | dTDPglucose -> dTDP-4-oxo-6-deoxy-D-glucose + H2O | cytosol | 4.2.1.46 | gva:HMPREF0424_1177 | -
1D-myo-inositol-3-phosphate lyase (isomerizing) | 6-O-phosphonato-alpha-D-glucopyranose -> Inositol 3-phosphate | cytosol | 5.5.1.4 | gva:HMPREF0424_1276 | -
Myo-Inositol-1(Or 4)-Monophosphatase | Inositol 3-phosphate + H2O -> Phosphate + L-Inositol | cytosol | 3.1.3.25 | gva:HMPREF0424_0896 | -

Genes: gva:HMPREF0424_0896, gva:HMPREF0424_1177, gva:HMPREF0424_1276